One subsystem of Gut microbiome atlas model msp_0551, a genome-scale metabolic model of [Eubacterium] sp. CAG:192 (metagenomic species pangenome msp_0551): 10 reactions.
The model file names no subsystems; reactions are grouped by the subsystem or pathway that their identifiers have in BiGG, VMH, KEGG or MetaCyc, so a group may be only a fragment of its pathway.

reaction | equation | compartment | EC | gene rule | PMID
UTP:alpha-D-glucose-1-phosphate uridylyltransferase | UTP + Glucose-1-phosphate ⇌ PPi + UDP-glucose | cytosol | 2.7.7.9 | - | -
UDPglucose:NAD+ oxidoreductase | H2O + 2 NAD + UDP-glucose → 2 NADH + 3 H+ + UDPglucuronate | cytosol | 1.1.1.22 | - | -
D-xylose:NAD+ 1-oxidoreductase | NAD + Xylose ⇌ NADH + H+ + D-Xylonolactone | cytosol | 1.1.1.175, 1.1.1.121 | - | -
D-xylose:NADP+ 1-oxidoreductase | NADP + Xylose ⇌ NADPH + H+ + D-Xylonolactone | cytosol | 1.1.1.179 | - | -
D-Xylonolactone lactonohydrolase | H2O + D-Xylonolactone → H+ + D-Xylonate | cytosol | 3.1.1.68 | - | -
D-Xylose ketol-isomerase | Xylose ⇌ D-Lyxulose | cytosol | 5.3.1.5 | - | -
ATP:D-xylulose 5-phosphotransferase | ATP + D-Lyxulose → ADP + D-Xylulose5-phosphate | cytosol | 2.7.1.17 | - | -
Xylitol:NAD+ 2-oxidoreductase (D-xylulose-forming) | NADH + H+ + D-Lyxulose → NAD + Xylitol | cytosol | 1.1.1.9 | - | -
rxn05122 | H2O + Digalacturonate → 2 D-Galacturonate | cytosol | 3.2.1.67 | - | -
beta-D-Glucuronoside glucuronosohydrolase | H2O + Glucuronide → Alcohol + Glucuronate | cytosol | 3.2.1.31 | - | -

Subsystem: Pentose and glucuronate interconversions